1260.0 (lanl/friendlyNets): Cysteine and methionine metabolism
Organism: Finegoldia magna
9 reactions and 6 genes.
The model file names no subsystems; reactions are grouped by the subsystem or pathway that their identifiers have in BiGG, VMH, KEGG or MetaCyc, so a group may be only a fragment of its pathway.

- 5-Methylthioadenosine + H2O <-> Adenine + 5-Methylthio-D-ribose in the cytosol. Methylthioadenosine methylthioribohydrolase (EC 3.2.2.16, 3.2.2.9), encoded by QKH80441.1 and QKH80441.1.
- H2O + S-Adenosyl-homocysteine <-> Adenine + S-Ribosylhomocysteine in the cytosol. S-Adenosyl-L-homocysteine homocysteinylribohydrolase (EC 3.2.2.9), encoded by QKH80441.1.
- 2-Oxoglutarate + L-Cysteine <-> Mercaptopyruvate + L-Glutamate in the cytosol. L-Cysteine:2-oxoglutarate aminotransferase (EC 2.6.1.1, 2.6.1.3), encoded by QKH79354.1 or QKH79975.1.
- Sulfite + Mercaptopyruvate -> H2S2O3 + Pyruvate in the cytosol. 3-Mercaptopyruvate:cyanide sulfurtransferase (EC 2.8.1.2), no gene assigned.
- H2O + S-Adenosyl-homocysteine -> Homocysteine + Adenosine in the cytosol. S-Adenosyl-L-homocysteine hydrolase (EC 3.3.1.1), no gene assigned.
- Homocysteine + 5-Methyltetrahydropteroyltri-L-glutamate <-> L-Methionine + Tetrahydropteroyltri-L-glutamate in the cytosol. 5-Methyltetrahydropteroyltri-L-glutamate:L-homocysteine S-methyltransferase (EC 2.1.1.14), encoded by QKH79525.1.
- H2O + ATP + L-Methionine -> Phosphate + PPi + S-Adenosyl-L-methionine + H+ in the cytosol. ATP:L-methionine S-adenosyltransferase (EC 2.5.1.6), encoded by QKH80383.1.
- H2O + L-Methionine + trdox <-> L-Methionine S-oxide + trdrd in the cytosol. L-methionine:oxidized-thioredoxin S-oxidoreductase (EC 1.8.4.13, 1.8.4.14), encoded by QKH79255.1.
- L-Methionine + Tetrahydrofolate -> Homocysteine + 5-Methyltetrahydrofolate in the cytosol. 5-Methyltetrahydrofolate:L-homocysteine S-methyltransferase (EC 2.1.1.13), no gene assigned.

Genes: QKH80441.1, QKH79525.1, QKH80383.1, QKH79354.1, QKH79975.1, QKH79255.1